KBase model GCF_001021385.1: Histidine metabolism
Organism: Mycobacterium sp. EPa45
12 reactions and 37 genes.
The model file names no subsystems; reactions are grouped by the subsystem or pathway that their identifiers have in BiGG, VMH, KEGG or MetaCyc, so a group may be only a fragment of its pathway.

1. 5-Amino-2-oxopentanoate:2-oxoglutarate aminotransferase, EC 2.6.1.9
   2-Oxoglutarate + L-histidinol-phosphate <-> L-Glutamate + imidazole acetol-phosphate  (cytosol)
   Genes: AB431_RS27880 and AB431_RS13980
   KEGG R03243

2. N-Formyl-L-glutamate amidohydrolase, EC 3.5.1.68
   H2O + N-Formyl-L-glutamate <-> L-Glutamate + Formate  (cytosol)
   Genes: AB431_RS01090
   KEGG R00525

3. 1-(5-phospho-D-ribosyl)-ATP:diphosphate phospho-alpha-D-ribosyl-transferase, EC 2.4.2.17
   ATP + PRPP -> PPi + H+ + Phosphoribosyl-ATP  (cytosol)
   Genes: AB431_RS18310
   KEGG R01071

4. Phosphoribosyl-ATP pyrophosphohydrolase, EC 3.6.1.31
   H2O + Phosphoribosyl-ATP -> PPi + 2 H+ + Phosphoribosyl-AMP  (cytosol)
   Genes: AB431_RS14010 and AB431_RS18315 and AB431_RS18365
   KEGG R04035

5. 1-(5-phospho-D-ribosyl)-AMP 1,6-hydrolase, EC 3.5.4.19
   H2O + Phosphoribosyl-AMP <-> phosphoribosylformiminoaicar-phosphate  (cytosol)
   Genes: AB431_RS14010 and AB431_RS18315 and AB431_RS18365
   KEGG R04037

6. N-(5'-Phospho-D-ribosylformimino)-5-amino-1- (5''-phospho-D-ribosyl)-4-imidazolecarboxamide ketol-isomerase, EC 5.3.1.16
   H+ + phosphoribosylformiminoaicar-phosphate <-> phosphoribulosylformimino-AICAR-phosphate  (cytosol)
   Genes: AB431_RS13995
   KEGG R04640

7. Imidazole-glycerol-3-phosphate synthase, EC 2.4.2.-, 4.1.3.-, 4.3.2.10
   L-Glutamine + phosphoribulosylformimino-AICAR-phosphate -> L-Glutamate + 2 H+ + D-erythro-imidazol-glycerol-phosphate + AICAR  (cytosol)
   Genes: AB431_RS14005 and AB431_RS13990
   KEGG R04558

8. D-erythro-1-(Imidazol-4-yl)glycerol 3-phosphate hydro-lyase, EC 4.2.1.19
   D-erythro-imidazol-glycerol-phosphate -> H2O + imidazole acetol-phosphate  (cytosol)
   Genes: AB431_RS13985
   KEGG R03457

9. L-Histidinol-phosphate phosphohydrolase, EC 3.1.3.15
   H2O + L-histidinol-phosphate -> Phosphate + L-Histidinol  (cytosol)
   Genes: AB431_RS08915 and AB431_RS14000
   KEGG R03013

10. L-Histidinol:NAD+ oxidoreductase, EC 1.1.1.23
   NAD + L-Histidinol <-> NADH + H+ + L-Histidinal  (cytosol)
   Genes: AB431_RS13975
   KEGG R03012

11. L-Histidinal:NAD+ oxidoreductase, EC 1.1.1.23
   H2O + NAD + L-Histidinal -> NADH + 2 H+ + L-Histidine  (cytosol)
   Genes: AB431_RS13975
   KEGG R01163

12. Imidazole acetaldehyde:NAD+ oxidoreductase, EC 1.2.1.3
   H2O + NAD + Imidazole acetaldehyde -> NADH + 2 H+ + 4-Imidazoleacetate  (cytosol)
   Genes: AB431_RS09525 and AB431_RS09530 and AB431_RS08050 and AB431_RS21650 and AB431_RS14095 and AB431_RS08855 and AB431_RS17305 and AB431_RS03615 and AB431_RS08160 and AB431_RS24945 and AB431_RS19145 and AB431_RS25820 and AB431_RS24750 and AB431_RS21910 and AB431_RS02245 and AB431_RS23720 and AB431_RS25955 and AB431_RS00640 and AB431_RS01340 and AB431_RS01895 and AB431_RS00720 and AB431_RS16840 and AB431_RS15525
   KEGG R04065

Genes: AB431_RS27880, AB431_RS13980, AB431_RS18310, AB431_RS08915, AB431_RS14000, AB431_RS13975, AB431_RS01090, AB431_RS14010, AB431_RS18315, AB431_RS18365, AB431_RS13995, AB431_RS14005, AB431_RS13990, AB431_RS09525, AB431_RS09530, AB431_RS08050, AB431_RS21650, AB431_RS14095, AB431_RS08855, AB431_RS17305, AB431_RS03615, AB431_RS08160, AB431_RS24945, AB431_RS19145, AB431_RS25820, AB431_RS24750, AB431_RS21910, AB431_RS02245, AB431_RS23720, AB431_RS25955, AB431_RS00640, AB431_RS01340, AB431_RS01895, AB431_RS00720, AB431_RS16840, AB431_RS15525, AB431_RS13985